Drug metabolism in Klebsiella pneumoniae subsp pneumoniae KPNIH20
Subsystem of AGORA2 Klebsiella pneumoniae subsp pneumoniae KPNIH20, a genome-scale metabolic model of Klebsiella pneumoniae subsp pneumoniae KPNIH20, version 2.01. It holds 13 reactions and 4 genes.
Reactions are grouped by the subsystem they have in other AGORA2 strains.

1. 5-aminosalicylic acid acetylation
   5-Aminosalicylic Acid (Mesalamine) + Acetyl-CoA -> N-Acetyl-5-Aminosalicylic Acid + CoA  (cytoplasm)
   Genes: 1128954.3.3240_48.peg

2. Glycerone Phosphate Phosphohydrolase (Fostamatinib), periplasmatic
   O2 [periplasm] + R788 (Fostamatinib) [periplasm] -> CO2 [periplasm] + H+ [cytoplasm] + phosphate [cytoplasm] + R406 [periplasm]

3. Chloramphenicol Microbiota nitroreduction, periplasmatic
   Chloramphenicol [periplasm] + H+ [cytoplasm] + NADPH [cytoplasm] <-> H2O [cytoplasm] + NADP+ [cytoplasm] + Nitrosochloramphenicol [periplasm]

4. Cytochrome Cbb3 oxidase (Ubiquinol), periplasmatic
   4 H+ [cytoplasm] + 0.5 O2 [cytoplasm] + Ubiquinol-8 [cytoplasm] -> H2O [cytoplasm] + 4 H+ [periplasm] + Ubiquinone-8 [cytoplasm]

5. Clonazepam Microbiota nitroreduction, periplasmatic
   Clonazepam [periplasm] + 3 H+ [cytoplasm] + 3 NADPH [cytoplasm] <-> 7-Aminoclonazepam [periplasm] + 2 H2O [cytoplasm] + 3 NADP+ [cytoplasm]

6. Cytosine Deaminase (5-Fluorocytosine)
   5-Fluorocytosine + H2O + H+ -> 5-Fluorouracil + Ammonium  (cytoplasm)
   Genes: 1128954.3.1982.peg or 1128954.3.4186.peg or 1128954.3.580.peg

7. H+/K+ Gastric/Non-Gastric P-ATPase And ABC ATPase, periplasmatic, EC 3.6.3.10, 3.6.3.12
   ATP [cytoplasm] + H2O [cytoplasm] + potassium [periplasm] -> ADP [cytoplasm] + H+ [periplasm] + potassium [cytoplasm] + phosphate [cytoplasm]

8. 5-aminosalicylic acid acetylation
   Acetyl-CoA + Isoniazid <-> N-Acetylisoniazid + CoA  (cytoplasm)
   Genes: 1128954.3.3240_48.peg

9. Beta-2-1 fructan degradation, extracellular, periplasmatic
   2 H2O + Kestose (2 fru, 1 glc inulin-type fructo-oligosaccharide) -> 2 D-Fructose + D-glucose  (periplasm)

10. Beta-2-1 fructan degradation, extracellular, periplasmatic
   4 H2O + Kestopentaose (4 fru, 1 glc inulin-type fructo-oligosaccharide) -> 4 D-Fructose + D-glucose  (periplasm)

11. Beta-2-1 fructan degradation, extracellular, periplasmatic
   3 H2O + Kestotetraose (3 fru, 1 glc inulin-type fructo-oligosaccharide) -> 3 D-Fructose + D-glucose  (periplasm)

12. Nitrazepam Microbiota nitroreduction, periplasmatic
   3 H+ [periplasm] + 3 NADPH [cytoplasm] + Nitrazepam, Benzalin, Neozepam [periplasm] <-> 7-Amino Nitrozepam [periplasm] + 2 H2O [periplasm] + 3 NADP+ [cytoplasm]

13. NAD(P) transhydrogenase, periplasmatic, EC 1.6.1.1
   2 H+ [periplasm] + NADH [cytoplasm] + NADP+ [cytoplasm] -> 2 H+ [cytoplasm] + NAD+ [cytoplasm] + NADPH [cytoplasm]

Genes: 1128954.3.3240_48.peg, 1128954.3.1982.peg, 1128954.3.4186.peg, 1128954.3.580.peg